Ubiquinone and other terpenoid-quinone biosynthesis in an organism or community that the file does not name
Subsystem of HOT1A3_carveme_annotations_gapfill_model_SEED_model (wosnat/HOT1A3-model), a genome-scale metabolic model of an organism or community that the file does not name. It holds 13 reactions and 10 genes.
The model file names no subsystems; reactions are grouped by the subsystem or pathway that their identifiers have in BiGG, VMH, KEGG or MetaCyc, so a group may be only a fragment of its pathway.

1. L-Tyrosine:2-oxoglutarate aminotransferase (rxn00527_c0), EC 2.6.1.1, 2.6.1.5, 2.6.1.57
   2-Oxoglutarate + L-Tyrosine <-> L-Glutamate + p-hydroxyphenylpyruvate  (cytosol_0)
   Genes: ACZ81_RS11410 or ACZ81_RS11065 or ACZ81_RS11420 or ACZ81_RS11380

2. 4 Hydroxyphenylpyruvate oxygen oxidoreductase hydroxylating decarboxylating (rxn01827_c0), EC 1.13.11.27
   O2 + p-hydroxyphenylpyruvate -> CO2 + Homogentisate  (cytosol_0)
   Genes: ACZ81_RS07490

3. chorismate pyruvate-lyase (4-hydroxybenzoate-forming) (rxn00966_c0), EC 4.1.3.40
   Chorismate -> Pyruvate + 4-Hydroxybenzoate  (cytosol_0)
   Genes: ACZ81_RS00335 or ACZ81_RS08580

4. all trans octaprenyl diphosphate 4 hydroxybenzoate 3 octaprenyltransferase (rxn03893_c0), EC 2.5.1.-, 2.5.1.39
   4-Hydroxybenzoate + Farnesylfarnesylgeraniol -> PPi + H+ + 3-Octaprenyl-4-hydroxybenzoate  (cytosol_0)
   Genes: ACZ81_RS00340

5. 3 octaprenyl 4 hydroxybenzoate carboxy lyase (rxn03393_c0), EC 4.1.1.-
   H+ + 3-Octaprenyl-4-hydroxybenzoate -> CO2 + 2-Octaprenylphenol  (cytosol_0)
   Genes: ACZ81_RS17430 or ACZ81_RS00880

6. 1R 6R 6 hydroxy 2 succinylcyclohexa 2 4 diene 1 carboxylate hydrolyase 2 succinylbenzoate forming (rxn02832_c0), EC 4.2.1.113
   SHCHC -> Succinylbenzoate + H2O  (cytosol_0)
   Genes: unknown gene

7. O-Succinylbenzoate:CoA ligase (AMP-forming) (rxn02831_c0), EC 6.2.1.26
   CoA + Succinylbenzoate + ATP -> PPi + H+ + Succinylbenzoyl-CoA + AMP  (cytosol_0)
   Genes: unknown gene

8. Chorismate hydroxymutase (rxn01258_c0), EC 5.4.4.2, 5.4.99.6
   Chorismate -> Isochorismate  (cytosol_0)
   Genes: unknown gene

9. S adenosyl L methionine 3 all trans octaprenylbenzene 1 2 diol 2 O methyltransferase (rxn03395_c0), EC 2.1.1.222
   S-Adenosyl-L-methionine + 2-Octaprenyl-6-hydroxyphenol -> H+ + S-Adenosyl-homocysteine + 2-Octaprenyl-6-methoxyphenol  (cytosol_0)
   Genes: unknown gene

10. rxn03396 (rxn03396_c0), EC 1.14.13.-
   O2 + NADPH + 2-Octaprenyl-6-methoxyphenol -> H+ + NADP + 2-Octaprenyl-6-methoxy-1,4-benzoquinone + H2O  (cytosol_0)
   Genes: unknown gene

11. rxn03397_c0, EC 2.1.1.201
   2-Octaprenyl-6-methoxy-1,4-benzoquinone + S-Adenosyl-L-methionine -> 2-Octaprenyl-3-methyl-6-methoxy-1,4-benzoquinone + S-Adenosyl-homocysteine + H+  (cytosol_0)
   Genes: unknown gene

12. 2 Octaprenyl 3 methyl 6 methoxy 1 4 benzoquinone NADPH2 oxygen oxidoreductase (rxn04139_c0), EC 1.14.13.-
   H+ + 2-Octaprenyl-3-methyl-6-methoxy-1,4-benzoquinone + O2 + NADPH -> 2-Octaprenyl-3-methyl-5-hydroxy-6-methoxy-1,4-benzoquinone + NADP + H2O  (cytosol_0)
   Genes: unknown gene

13. 3-demethylubiquinone-9 3-o-methyltransferase (rxn11946_c0), EC 2.1.1.64
   S-Adenosyl-L-methionine + 2-Octaprenyl-3-methyl-5-hydroxy-6-methoxy-1,4-benzoquinone -> H+ + Ubiquinone-8 + S-Adenosyl-homocysteine  (cytosol_0)
   Genes: unknown gene